One subsystem of KBase model GCF_001484935.1, a genome-scale metabolic model of Acinetobacter johnsonii XBB1: 13 reactions and 19 genes.
The model file names no subsystems; reactions are grouped by the subsystem or pathway that their identifiers have in BiGG, VMH, KEGG or MetaCyc, so a group may be only a fragment of its pathway.

1. (R)-Glycerate:NAD+ oxidoreductase, EC 1.1.1.60
   NAD + Glycerate ⇌ NADH + H+ + Tartronate semialdehyde  (cytosol)
   Genes: RZ95_RS14000

2. hydroxypyruvate aldose-ketose-isomerase, EC 5.3.1.22
   Hydroxypyruvate ⇌ Tartronate semialdehyde  (cytosol)
   Genes: RZ95_RS14005

3. (R)-Glycerate:NADP+ oxidoreductase, EC 1.1.1.60
   NADP + Glycerate ⇌ NADPH + H+ + Tartronate semialdehyde  (cytosol)
   Genes: RZ95_RS14000

4. isocitrate glyoxylate-lyase (succinate-forming), EC 4.1.3.1
   Isocitrate ⇌ Succinate + Glyoxalate  (cytosol)
   Genes: RZ95_RS04455

5. Glycolate:NADP+ oxidoreductase, EC 1.1.1.26, 1.1.1.79
   NADP + Glycolate ⇌ NADPH + Glyoxalate + H+  (cytosol)
   Genes: RZ95_RS05650

6. Glycolate:NAD+ oxidoreductase, EC 1.1.1.26, 1.1.1.29, 1.1.99.14
   NAD + Glycolate ⇌ NADH + Glyoxalate + H+  (cytosol)
   Genes: RZ95_RS05650

7. aldehyde dehydrogenase (glyoxylate, NAD)
   H2O + NAD + Glyoxalate ⇌ NADH + 2 H+ + Oxalate  (cytosol)
   Genes: RZ95_RS07380 and RZ95_RS19765 and RZ95_RS19740 and RZ95_RS04235 and RZ95_RS12530 and RZ95_RS18890

8. hydrogen-peroxide:hydrogen-peroxide oxidoreductase, EC 1.11.1.21, 1.11.1.6
   2 H2O2 → 2 H2O + O2  (cytosol)
   Genes: RZ95_RS07080 and RZ95_RS14840 and RZ95_RS11290

9. 10-Formyltetrahydrofolate amidohydrolase, EC 3.5.1.10
   H2O + 10-Formyltetrahydrofolate → Formate + H+ + Tetrahydrofolate  (cytosol)
   Genes: RZ95_RS14580

10. Formate:NAD+ oxidoreductase, EC 1.17.1.9, 1.2.1.2
   NAD + Formate → NADH + CO2  (cytosol)
   Genes: RZ95_RS04950 or RZ95_RS04955

11. L-Glutamate:ferredoxin oxidoreductase (transaminating), EC 1.4.7.1
   2 L-Glutamate + 2 Oxidizedferredoxin ⇌ 2-Oxoglutarate + L-Glutamine + 2 H+ + 2 Reducedferredoxin  (cytosol)
   Genes: RZ95_RS07805

12. 2-Phosphoglycolate phosphohydrolase, EC 3.1.3.18
   H2O + 2-Phosphoglycolate → Phosphate + Glycolate  (cytosol)
   Genes: RZ95_RS13500 and RZ95_RS15590

13. hydroxypyruvate carboxy-lyase (glycolaldehyde-forming), EC 4.1.1.40
   CO2 + Glycolaldehyde → H+ + Hydroxypyruvate  (cytosol)

Genes: RZ95_RS14000, RZ95_RS04455, RZ95_RS05650, RZ95_RS14005, RZ95_RS07380, RZ95_RS19765, RZ95_RS19740, RZ95_RS04235, RZ95_RS12530, RZ95_RS18890, RZ95_RS07080, RZ95_RS14840, RZ95_RS11290, RZ95_RS14580, RZ95_RS07805, RZ95_RS04950, RZ95_RS04955, RZ95_RS13500, RZ95_RS15590

Subsystem: Glyoxylate and dicarboxylate metabolism